585528.15 (emmamglass/bacterialvaginosis_interactions): Terpenoid backbone biosynthesis
Organism: Gardnerella vaginalis ATCC 14018 = JCM 11026
9 reactions and 6 genes.
The model file names no subsystems; reactions are grouped by the subsystem or pathway that their identifiers have in BiGG, VMH, KEGG or MetaCyc, so a group may be only a fragment of its pathway.
The model names genes by KEGG entries, such as gvg:HMPREF0421_21108. These are probably homologs, not this organism's own genes.

- CoA + Mevalonic acid + 2 NAD <-> 2 NADH + HMG-CoA + 2 H+ in the cytosol. Hydroxymethylglutaryl-Coa Reductase (EC 1.1.1.88), encoded by gvg:HMPREF0421_21108.
- 5-diphosphomevalonate + ATP -> Isopentenyldiphosphate + ADP + Phosphate + CO2 in the cytosol. Atp:(R)-5-Diphosphomevalonate Carboxy-Lyase (Adding Atp; Isopentenyl-Diphosphate-Forming) (EC 4.1.1.33), encoded by gvg:HMPREF0421_21152.
- 7 Isopentenyldiphosphate + trans,trans,cis-Geranylgeranyl diphosphate -> Bactoprenyl diphosphate + 7 PPi + 7 H+ in the cytosol. Di-Trans,Poly-Cis-Decaprenyl-Diphosphate:Isopentenyl-Diphosphate (EC 2.5.1.31), encoded by gvg:HMPREF0421_20508.
- Geranyldiphosphate + Isopentenyldiphosphate -> Farnesyldiphosphate + PPi + H+ in the cytosol. (2E,6E)-farnesyl diphosphate synthase (EC 2.5.1.10), encoded by gvg:HMPREF0421_20604.
- Isopentenyldiphosphate + Farnesyldiphosphate -> Geranylgeranyl diphosphate + PPi + H+ in the cytosol. Trans,Trans-Farnesyl-Diphosphate:Isopentenyl-Diphosphate Farnesyltranstransferase (EC 2.5.1.29), encoded by gvg:HMPREF0421_20604.
- DMAPP + Isopentenyldiphosphate -> PPi + H+ + Geranyldiphosphate in the cytosol. (2E,6E)-farnesyl diphosphate synthetase (EC 2.5.1.1), encoded by gvg:HMPREF0421_20604.
- Isopentenyldiphosphate <-> DMAPP in the cytosol. Isopentenylpyrophosphate Isomerase (EC 5.3.3.2), encoded by gvg:HMPREF0421_21151.
- 1-Hydroxy-2-methyl-2-butenyl 4-diphosphate + NADH + H+ -> H2O + NAD + DMAPP in the cytosol. (E)-4-hydroxy-3-methylbut-2-en-1-yl diphosphate reductase (EC 1.17.1.2), encoded by tfr:BR63_04245.
- NADPH + H+ + 1-Hydroxy-2-methyl-2-butenyl 4-diphosphate -> H2O + NADP + Isopentenyldiphosphate in the cytosol. (E)-4-hydroxy-3-methylbut-2-en-1-yl diphosphate reductase (EC 1.17.1.2), encoded by tfr:BR63_04245.

Genes: gvg:HMPREF0421_21108, gvg:HMPREF0421_20508, gvg:HMPREF0421_20604, gvg:HMPREF0421_21152, gvg:HMPREF0421_21151, tfr:BR63_04245